A KEGG organism pathway
Organism: Pengzhenrongella sicca (Prokaryotes > Bacteria > Actinomycetota > Pengzhenrongella) (part 1 of 2)
The steps and any description are KEGG's general ones. This genome's genes are matched to them by orthology.

Reaction sequence 1
1) beta-D-Glucose 6-phosphate <=> D-Glucono-1,5-lactone 6-phosphate. beta-D-Glucose 6-phosphate + NADP+ <=> D-Glucono-1,5-lactone 6-phosphate + NADPH + H+ (R02736, EC 1.1.1.363, 1.1.1.49). Catalysed by glucose-6-phosphate 1-dehydrogenase: J4E96_09570, J4E96_09670. Alternatively: beta-D-Glucose 6-phosphate + NAD+ <=> D-Glucono-1,5-lactone 6-phosphate + NADH + H+ (R10907, EC 1.1.1.363). Catalysed by glucose-6-phosphate 1-dehydrogenase: J4E96_09570, J4E96_09670.
2) D-Glucono-1,5-lactone 6-phosphate <=> 6-Phospho-D-gluconate. D-Glucono-1,5-lactone 6-phosphate + H2O <=> 6-Phospho-D-gluconate (R02035, EC 3.1.1.31). Catalysed by 6-phosphogluconolactonase: pgl (J4E96_09560).
3) 6-Phospho-D-gluconate <=> D-Ribulose 5-phosphate. 6-Phospho-D-gluconate + NADP+ <=> D-Ribulose 5-phosphate + CO2 + NADPH + H+ (R01528, EC 1.1.1.44). Catalysed by 6-phosphogluconate dehydrogenase: gnd (J4E96_00015), gndA (J4E96_13090). Alternatively: 6-Phospho-D-gluconate + NAD+ <=> D-Ribulose 5-phosphate + CO2 + NADH + H+ (R10221, EC 1.1.1.343). Catalysed by 6-phosphogluconate dehydrogenase: gnd, gndA.
4) D-Ribulose 5-phosphate <=> D-Xylulose 5-phosphate (R01529, EC 5.1.3.1). Catalysed by ribulose-phosphate 3-epimerase: rpe (J4E96_10330).
5) From the product of step 3: D-Ribulose 5-phosphate <=> D-Ribose 5-phosphate. D-Ribose 5-phosphate <=> D-Ribulose 5-phosphate (R01056, EC 5.3.1.6). Catalysed by ribose 5-phosphate isomerase B: J4E96_05565.
6) D-Ribose 5-phosphate + D-Xylulose 5-phosphate <=> Sedoheptulose 7-phosphate + D-Glyceraldehyde 3-phosphate. Sedoheptulose 7-phosphate + D-Glyceraldehyde 3-phosphate <=> D-Ribose 5-phosphate + D-Xylulose 5-phosphate (R01641, EC 2.2.1.1). Catalysed by transketolase: J4E96_09580.
7) Sedoheptulose 7-phosphate + D-Glyceraldehyde 3-phosphate <=> D-Erythrose 4-phosphate + D-Fructose 6-phosphate (R08575, EC 2.2.1.2). Catalysed by transaldolase: J4E96_03425, tal (J4E96_09575).
8) D-Erythrose 4-phosphate + D-Xylulose 5-phosphate <=> D-Fructose 6-phosphate + D-Glyceraldehyde 3-phosphate. D-Fructose 6-phosphate + D-Glyceraldehyde 3-phosphate <=> D-Erythrose 4-phosphate + D-Xylulose 5-phosphate (R01067, EC 2.2.1.1). Catalysed by transketolase: J4E96_09580.
9) D-Fructose 6-phosphate <=> alpha-D-Glucose 6-phosphate. alpha-D-Glucose 6-phosphate <=> D-Fructose 6-phosphate (R13199, EC 5.3.1.9). Catalysed by glucose-6-phosphate isomerase: pgi (J4E96_18765).
10) alpha-D-Glucose 6-phosphate <=> beta-D-Glucose 6-phosphate (R02739, EC 5.1.3.15, 5.3.1.9). Catalysed by glucose-6-phosphate 1-epimerase: J4E96_10875; glucose-6-phosphate isomerase: pgi.

Reaction sequence 2 (genes listed for only part of it)
1) Oxaloacetate + Propanoyl-CoA <=> 2-Methylcitrate. 2-Methylcitrate + CoA <=> Propanoyl-CoA + Oxaloacetate + H2O (R00931, EC 2.3.3.5). Catalysed by 2-methylcitrate synthase: J4E96_16305.
2) 2-Methylcitrate <=> 2-Methyl-trans-aconitate. Reaction R11263. No gene is listed for this step.
3) 2-Methyl-trans-aconitate <=> (Z)-But-2-ene-1,2,3-tricarboxylate. Reaction R11264. No gene is listed for this step.
- Alternative to steps 2-3: 2-Methylcitrate <=> (Z)-But-2-ene-1,2,3-tricarboxylate. 2-Methylcitrate <=> (Z)-But-2-ene-1,2,3-tricarboxylate + H2O (R04424, EC 4.2.1.79). Catalysed by 2-methylcitrate dehydratase: J4E96_16315.
4) (Z)-But-2-ene-1,2,3-tricarboxylate <=> (2S,3R)-3-Hydroxybutane-1,2,3-tricarboxylate. (2S,3R)-3-Hydroxybutane-1,2,3-tricarboxylate <=> (Z)-But-2-ene-1,2,3-tricarboxylate + H2O (R04425, EC 4.2.1.99). Catalysed by aconitate hydratase A / 2-methylisocitrate dehydratase: J4E96_13185.
5) (2S,3R)-3-Hydroxybutane-1,2,3-tricarboxylate <=> Succinate. (2S,3R)-3-Hydroxybutane-1,2,3-tricarboxylate <=> Pyruvate + Succinate (R00409, EC 4.1.3.30). Catalysed by isocitrate/methylisocitrate lyase: aceA (J4E96_00165); methylisocitrate lyase: prpB (J4E96_16310).
6) Succinate <=> Fumarate. Quinone + Succinate <=> Hydroquinone + Fumarate (R02164, EC 1.3.5.1). Catalysed by succinate dehydrogenase flavoprotein subunit: J4E96_15905; succinate dehydrogenase iron-sulfur subunit: J4E96_15910; succinate dehydrogenase cytochrome b subunit: sdhC (J4E96_15895); succinate dehydrogenase membrane anchor subunit: J4E96_15900; succinate dehydrogenase flavoprotein subunit: frdA (J4E96_07790); succinate dehydrogenase iron-sulfur subunit: J4E96_07795; succinate dehydrogenase subunit C: J4E96_07800; succinate dehydrogenase subunit D: J4E96_07805.
7) Fumarate <=> (S)-Malate. (S)-Malate <=> Fumarate + H2O (R01082, EC 4.2.1.2). Catalysed by fumarate hydratase, class II: J4E96_07785, J4E96_16180.
8) (S)-Malate <=> Oxaloacetate. (S)-Malate + NAD+ <=> Oxaloacetate + NADH + H+ (R00342, EC 1.1.1.37). Catalysed by malate dehydrogenase: J4E96_02845, J4E96_08380.

Reaction sequence 3
1) D-Ribulose 5-phosphate + Formaldehyde <=> D-arabino-Hex-3-ulose 6-phosphate (R05338, EC 4.1.2.43). Catalysed by 3-hexulose-6-phosphate synthase: J4E96_11815.
2) D-arabino-Hex-3-ulose 6-phosphate <=> D-Fructose 6-phosphate (R05339, EC 5.3.1.27). Catalysed by 6-phospho-3-hexuloisomerase: hxlB (J4E96_11820).
3) D-Fructose 6-phosphate <=> D-Fructose 1,6-bisphosphate. ATP + D-Fructose 6-phosphate <=> ADP + D-Fructose 1,6-bisphosphate (R00756, EC 2.7.1.11). Catalysed by ATP-dependent phosphofructokinase / diphosphate-dependent phosphofructokinase: J4E96_09450, J4E96_13870.
4) D-Fructose 1,6-bisphosphate <=> D-Glyceraldehyde 3-phosphate. D-Fructose 1,6-bisphosphate <=> Glycerone phosphate + D-Glyceraldehyde 3-phosphate (R01068, EC 4.1.2.13). Catalysed by fructose-bisphosphate aldolase, class II: fbaA (J4E96_00740), J4E96_08370, J4E96_08895, J4E96_14640; fructose-bisphosphate aldolase / 2-amino-3,7-dideoxy-D-threo-hept-6-ulosonate synthase: J4E96_11100.

Reaction sequence 4
1) Acetyl-CoA <=> Acetyl phosphate. Acetyl-CoA + Orthophosphate <=> CoA + Acetyl phosphate (R00230, EC 2.3.1.8). Catalysed by phosphate acetyltransferase: pta (J4E96_02540).
2) Acetyl phosphate <=> Acetate. ATP + Acetate <=> ADP + Acetyl phosphate (R00315, EC 2.7.2.1). Catalysed by acetate kinase: J4E96_02535.

Reaction sequence 5 (genes listed for only part of it)
1) Acetyl-CoA <=> Pyruvate. Reaction R01196 or R10866. No gene is listed for this step.
2) Pyruvate <=> Phosphoenolpyruvate. ATP + Pyruvate + H2O <=> AMP + Phosphoenolpyruvate + Orthophosphate (R00199, EC 2.7.9.2). Catalysed by pyruvate, water dikinase: J4E96_14160, J4E96_14180. Alternatively: ATP + Pyruvate + Orthophosphate <=> AMP + Phosphoenolpyruvate + Diphosphate (R00206, EC 2.7.9.1). Catalysed by pyruvate, orthophosphate dikinase: J4E96_12875, J4E96_12935.
3) Phosphoenolpyruvate <=> Oxaloacetate. Orthophosphate + Oxaloacetate <=> H2O + Phosphoenolpyruvate + CO2 (R00345, EC 4.1.1.31). Catalysed by phosphoenolpyruvate carboxylase: J4E96_12580.
- Alternative to steps 2-3: Pyruvate <=> Oxaloacetate. ATP + Pyruvate + HCO3- <=> ADP + Orthophosphate + Oxaloacetate (R00344, EC 6.4.1.1). Catalysed by pyruvate carboxylase: J4E96_10475.
4) Oxaloacetate <=> (S)-Malate. Reaction R00342 (J4E96_02845, J4E96_08380), as in step 8 of reaction sequence 2.
5) (S)-Malate <=> Fumarate. Reaction R01082 (J4E96_07785, J4E96_16180), as in step 7 of reaction sequence 2.
6) Fumarate <=> Succinate. Reaction R02164 (J4E96_15905, J4E96_15910, sdhC, J4E96_15900, frdA, J4E96_07795, J4E96_07800, J4E96_07805), as in step 6 of reaction sequence 2.
7) Succinate <=> Succinyl-CoA. ATP + Succinate + CoA <=> ADP + Orthophosphate + Succinyl-CoA (R00405, EC 6.2.1.5). Catalysed by succinyl-CoA synthetase alpha subunit: sucD (J4E96_02800); succinyl-CoA synthetase beta subunit: sucC (J4E96_02795).
8) Succinyl-CoA <=> 2-Oxoglutarate. Reaction R01197. No gene is listed for this step.
9) 2-Oxoglutarate <=> Isocitrate. Isocitrate + NADP+ <=> 2-Oxoglutarate + CO2 + NADPH + H+ (R00267, EC 1.1.1.42). Catalysed by isocitrate dehydrogenase: J4E96_02840.
10) Isocitrate <=> cis-Aconitate. Isocitrate <=> cis-Aconitate + H2O (R01900, EC 4.2.1.3). Catalysed by aconitate hydratase: J4E96_13185.
11) cis-Aconitate <=> Citrate. Citrate <=> cis-Aconitate + H2O (R01325, EC 4.2.1.3). Catalysed by aconitate hydratase: J4E96_13185.
12) Citrate <=> (3S)-Citryl-CoA. Reaction R01322. No gene is listed for this step.
13) (3S)-Citryl-CoA <=> Oxaloacetate + Acetyl-CoA. Reaction R00354. No gene is listed for this step.

Reaction sequence 6 (genes listed for only part of it)
1) CO2 + D-Ribulose 1,5-bisphosphate <=> 3-Phospho-D-glycerate. Reaction R00024. No gene is listed for this step.
2) 3-Phospho-D-glycerate <=> 3-Phospho-D-glyceroyl phosphate. ATP + 3-Phospho-D-glycerate <=> ADP + 3-Phospho-D-glyceroyl phosphate (R01512, EC 2.7.2.3). Catalysed by phosphoglycerate kinase: J4E96_09540.
3) 3-Phospho-D-glyceroyl phosphate <=> D-Glyceraldehyde 3-phosphate. D-Glyceraldehyde 3-phosphate + Orthophosphate + NAD+ <=> 3-Phospho-D-glyceroyl phosphate + NADH + H+ (R01061, EC 1.2.1.12). Catalysed by glyceraldehyde 3-phosphate dehydrogenase (phosphorylating): gap (J4E96_09535).
4) D-Glyceraldehyde 3-phosphate <=> Glycerone phosphate (R01015, EC 5.3.1.1). Catalysed by triosephosphate isomerase (TIM): J4E96_09545.
5) D-Glyceraldehyde 3-phosphate + Glycerone phosphate <=> D-Fructose 1,6-bisphosphate. Reaction R01068 (fbaA, J4E96_08370, J4E96_08895, J4E96_14640, J4E96_11100), as in step 4 of reaction sequence 3.
6) D-Fructose 1,6-bisphosphate <=> D-Fructose 6-phosphate. Reaction R00762. No gene is listed for this step.
7) D-Fructose 6-phosphate + D-Glyceraldehyde 3-phosphate <=> D-Erythrose 4-phosphate + D-Xylulose 5-phosphate. Reaction R01067 (J4E96_09580), as in step 8 of reaction sequence 1.
8) D-Erythrose 4-phosphate + Glycerone phosphate <=> Sedoheptulose 1,7-bisphosphate. Sedoheptulose 1,7-bisphosphate <=> Glycerone phosphate + D-Erythrose 4-phosphate (R01829, EC 4.1.2.13). Catalysed by fructose-bisphosphate aldolase, class II: fbaA, J4E96_08370, J4E96_08895, J4E96_14640.
9) From the product of step 7: D-Erythrose 4-phosphate + D-Fructose 6-phosphate <=> Sedoheptulose 7-phosphate + D-Glyceraldehyde 3-phosphate. Reaction R08575 (J4E96_03425, tal), as in step 7 of reaction sequence 1.
10) From the product of step 8: Sedoheptulose 1,7-bisphosphate <=> Sedoheptulose 7-phosphate. Reaction R01845. No gene is listed for this step.
11) Sedoheptulose 7-phosphate + D-Glyceraldehyde 3-phosphate <=> D-Ribose 5-phosphate + D-Xylulose 5-phosphate. Reaction R01641 (J4E96_09580), as in step 6 of reaction sequence 1.
12) D-Ribose 5-phosphate <=> D-Ribulose 5-phosphate. Reaction R01056 (J4E96_05565), as in step 5 of reaction sequence 1.
13) From the product of step 11: D-Xylulose 5-phosphate <=> D-Ribulose 5-phosphate. Reaction R01529 (rpe), as in step 4 of reaction sequence 1.
14) D-Ribulose 5-phosphate <=> D-Ribulose 1,5-bisphosphate. Reaction R01523. No gene is listed for this step.

Reaction sequence 7 (genes listed for only part of it)
1) 5-Amino-6-(1-D-ribitylamino)uracil <=> 5-Amino-5-(4-hydroxybenzyl)-6-(D-ribitylimino)-5,6-dihydrouracil. Reaction R12161. No gene is listed for this step.
2) 5-Amino-5-(4-hydroxybenzyl)-6-(D-ribitylimino)-5,6-dihydrouracil <=> 7,8-Didemethyl-8-hydroxy-5-deazariboflavin. Reaction R12162. No gene is listed for this step.
3) New starting compound: (2S)-2-Phospholactate <=> (2S)-Lactyl-2-diphospho-5'-guanosine. (2S)-2-Phospholactate + GTP <=> (2S)-Lactyl-2-diphospho-5'-guanosine + Diphosphate (R09397, EC 2.7.7.68). Catalysed by 2-phospho-L-lactate/phosphoenolpyruvate guanylyltransferase: cofC (J4E96_05900).
4) (2S)-Lactyl-2-diphospho-5'-guanosine + 7,8-Didemethyl-8-hydroxy-5-deazariboflavin <=> Coenzyme F420-0. 7,8-Didemethyl-8-hydroxy-5-deazariboflavin + (2S)-Lactyl-2-diphospho-5'-guanosine <=> Coenzyme F420-0 + GMP (R09398, EC 2.7.8.28). Catalysed by LPPG:FO 2-phospho-L-lactate transferase: J4E96_05905.
5) Coenzyme F420-0 <=> Coenzyme F420-1. Coenzyme F420-0 + GTP + L-Glutamate <=> Coenzyme F420-1 + GDP + Orthophosphate (R09399, EC 6.3.2.31). Catalysed by dehydro coenzyme F420 reductase / coenzyme F420-0:L-glutamate ligase / coenzyme F420-1:gamma-L-glutamate ligase: J4E96_05755.
6) Coenzyme F420-1 <=> Coenzyme F420. Coenzyme F420-1 + GTP + L-Glutamate <=> Coenzyme F420 + GDP + Orthophosphate (R09400, EC 6.3.2.34). Catalysed by dehydro coenzyme F420 reductase / coenzyme F420-0:L-glutamate ligase / coenzyme F420-1:gamma-L-glutamate ligase: J4E96_05755.

Reaction sequence 8 (genes listed for only part of it)
1) D-Gluconic acid <=> 2-Dehydro-3-deoxy-D-gluconate. Reaction R01538. No gene is listed for this step.
2) 2-Dehydro-3-deoxy-D-gluconate <=> 2-Dehydro-3-deoxy-6-phospho-D-gluconate. ATP + 2-Dehydro-3-deoxy-D-gluconate <=> ADP + 2-Dehydro-3-deoxy-6-phospho-D-gluconate (R01541, EC 2.7.1.45). Catalysed by 2-dehydro-3-deoxygluconokinase: J4E96_16715, J4E96_18185.
3) 2-Dehydro-3-deoxy-6-phospho-D-gluconate <=> D-Glyceraldehyde 3-phosphate + Pyruvate (R05605, EC 4.1.2.14). Catalysed by 2-dehydro-3-deoxyphosphogluconate aldolase / (4S)-4-hydroxy-2-oxoglutarate aldolase: eda (J4E96_16710), eda (J4E96_18190).
4) D-Glyceraldehyde 3-phosphate <=> 3-Phospho-D-glyceroyl phosphate. Reaction R01061 (gap), as in step 3 of reaction sequence 6.
5) 3-Phospho-D-glyceroyl phosphate <=> 3-Phospho-D-glycerate. Reaction R01512 (J4E96_09540), as in step 2 of reaction sequence 6.

Reaction sequence 9 (genes listed for only part of it)
1) Sulfate <=> Adenylyl sulfate. ATP + Sulfate <=> Diphosphate + Adenylyl sulfate (R00529, EC 2.7.7.4). Catalysed by sulfate adenylyltransferase subunit 1: J4E96_02645; sulfate adenylyltransferase subunit 2: cysD (J4E96_02650).
2) Adenylyl sulfate <=> 3'-Phosphoadenylyl sulfate. Reaction R00509. No gene is listed for this step.
3) 3'-Phosphoadenylyl sulfate <=> Sulfite. Thioredoxin + 3'-Phosphoadenylyl sulfate <=> Thioredoxin disulfide + Sulfite + Adenosine 3',5'-bisphosphate (R02021, EC 1.8.4.8). Catalysed by phosphoadenosine phosphosulfate reductase: J4E96_02655.
4) Sulfite <=> Hydrogen sulfide. Hydrogen sulfide + 6 Oxidized ferredoxin + 3 H2O <=> Sulfite + 6 Reduced ferredoxin + 6 H+ (R00859, EC 1.8.7.1). Catalysed by sulfite reductase (ferredoxin): J4E96_02660, J4E96_10115.

Reaction sequence 10
1) Nitrate <=> Nitrite. Nitrite + Acceptor + H2O <=> Nitrate + Reduced acceptor (R00798, EC 1.7.99.-). Catalysed by assimilatory nitrate reductase electron transfer subunit: J4E96_12715; assimilatory nitrate reductase catalytic subunit: J4E96_12720.
2) Nitrite <=> Ammonia. Ammonia + 3 NAD+ + 2 H2O <=> Nitrite + 3 NADH + 3 H+ (R00787, EC 1.7.1.15). Catalysed by nitrite reductase (NADH) large subunit: nirB (J4E96_12745); nitrite reductase (NADH) small subunit: nirD (J4E96_12750).

Further reactions
- Acetyl-CoA <=> Malonyl-CoA. ATP + Acetyl-CoA + HCO3- <=> ADP + Orthophosphate + Malonyl-CoA (R00742, EC 6.4.1.2). Catalysed by acetyl-CoA/propionyl-CoA/long-chain acyl-CoA carboxylase, biotin carboxylase, biotin carboxyl carrier protein: J4E96_15795.
- Propanoyl-CoA <=> (S)-Methylmalonyl-CoA. ATP + Propanoyl-CoA + HCO3- <=> ADP + Orthophosphate + (S)-Methylmalonyl-CoA (R01859, EC 6.4.1.3). Catalysed by acetyl-CoA/propionyl-CoA/long-chain acyl-CoA carboxylase, biotin carboxylase, biotin carboxyl carrier protein: J4E96_15795; propionyl-CoA/long-chain acyl-CoA carboxylase carboxyl transferase subunit: J4E96_15750.
- Acetoacetyl-CoA <=> Acetyl-CoA. 2 Acetyl-CoA <=> CoA + Acetoacetyl-CoA (R00238, EC 2.3.1.16, 2.3.1.9). Catalysed by acetyl-CoA C-acetyltransferase: J4E96_00845, J4E96_04060; acetyl-CoA acyltransferase: J4E96_13110.
- Catechol <=> 2-Hydroxymuconate semialdehyde. Catechol + Oxygen <=> 2-Hydroxymuconate semialdehyde (R00816, EC 1.13.11.2). Catalysed by catechol 2,3-dioxygenase: J4E96_14150.
- Acetaldehyde <=> Acetyl-CoA. Acetaldehyde + CoA + NAD+ <=> Acetyl-CoA + NADH + H+ (R00228, EC 1.2.1.10). Catalysed by acetaldehyde dehydrogenase / alcohol dehydrogenase: adhE (J4E96_15705).
- 4-Methylcatechol <=> 2-Hydroxy-5-methyl-cis,cis-muconic semialdehyde. 4-Methylcatechol + Oxygen <=> 2-Hydroxy-5-methyl-cis,cis-muconic semialdehyde (R05295, EC 1.13.11.2). Catalysed by catechol 2,3-dioxygenase: J4E96_14150.
- Acetoacetyl-CoA <=> (R)-3-Hydroxybutanoyl-CoA. (R)-3-Hydroxybutanoyl-CoA + NADP+ <=> Acetoacetyl-CoA + NADPH + H+ (R01977, EC 1.1.1.36). Catalysed by acetoacetyl-CoA reductase: fabG (J4E96_04055).
- (R)-3-Hydroxybutanoyl-CoA <=> Crotonoyl-CoA. (R)-3-Hydroxybutanoyl-CoA <=> Crotonoyl-CoA + H2O (R03027, EC 4.2.1.55). Catalysed by 3-hydroxybutyryl-CoA dehydratase: J4E96_04040.
- Oxaloacetate + Acetyl-CoA <=> Citrate. Citrate + CoA <=> Acetyl-CoA + H2O + Oxaloacetate (R00351, EC 2.3.3.1, 2.3.3.5). Catalysed by citrate synthase: J4E96_15990, J4E96_16305.
- Isocitrate <=> Oxalosuccinate. Isocitrate + NADP+ <=> Oxalosuccinate + NADPH + H+ (R01899, EC 1.1.1.42). Catalysed by isocitrate dehydrogenase: J4E96_02840.
- Oxalosuccinate <=> 2-Oxoglutarate. Oxalosuccinate <=> 2-Oxoglutarate + CO2 (R00268, EC 1.1.1.42). Catalysed by isocitrate dehydrogenase: J4E96_02840.
- 2-Oxoglutarate <=> L-Glutamate. L-Glutamate + NADP+ + H2O <=> 2-Oxoglutarate + Ammonia + NADPH + H+ (R00248, EC 1.4.1.13, 1.4.1.3). Catalysed by glutamate dehydrogenase (NAD(P)+): J4E96_04110; glutamate synthase (NADPH) large chain: gltB (J4E96_07610); glutamate synthase (NADPH) small chain: J4E96_07615, J4E96_12505.
- 5-Aminopentanoate <=> 5-Oxopentanoate. 5-Aminopentanoate + 2-Oxoglutarate <=> 5-Oxopentanoate + L-Glutamate (R02274, EC 2.6.1.48). Catalysed by 4-aminobutyrate aminotransferase / (S)-3-amino-2-methylpropionate transaminase / 5-aminovalerate transaminase: gabT (J4E96_06285).
- 5-Oxopentanoate <=> Glutarate. 5-Oxopentanoate + NAD+ + H2O <=> Glutarate + NADH + H+ (R02401, EC 1.2.1.20). Catalysed by succinate-semialdehyde dehydrogenase / glutarate-semialdehyde dehydrogenase: J4E96_02525, J4E96_06415.
- L-Lysine <=> D-Lysine (R00460, EC 5.1.1.10). Catalysed by amino-acid racemase: J4E96_12485.
- Glycine <=> L-Serine. 5,10-Methylenetetrahydrofolate + Glycine + H2O <=> Tetrahydrofolate + L-Serine (R00945, EC 2.1.2.1). Catalysed by glycine hydroxymethyltransferase: J4E96_02870.
- D-Glycerate <=> 2-Phospho-D-glycerate. D-Glycerate + ATP <=> 2-Phospho-D-glycerate + ADP (R08572, EC 2.7.1.165). Catalysed by glycerate 2-kinase: J4E96_13490.
- 2-Phospho-D-glycerate <=> Phosphoenolpyruvate. 2-Phospho-D-glycerate <=> Phosphoenolpyruvate + H2O (R00658, EC 4.2.1.11). Catalysed by enolase 1/2/3: eno (J4E96_16370).
- trans-Cinnamate <=> cis-3-(3-Carboxyethenyl)-3,5-cyclohexadiene-1,2-diol. trans-Cinnamate + Oxygen + NADH + H+ <=> cis-3-(3-Carboxyethenyl)-3,5-cyclohexadiene-1,2-diol + NAD+ (R06783, EC 1.14.12.19). Catalysed by 3-phenylpropionate/trans-cinnamate dioxygenase ferredoxin reductase component: J4E96_00315, J4E96_02825; 3-phenylpropionate/trans-cinnamate dioxygenase ferredoxin component: J4E96_07195.
- 3-Oxoadipyl-CoA <=> Succinyl-CoA. Succinyl-CoA + Acetyl-CoA <=> CoA + 3-Oxoadipyl-CoA (R00829, EC 2.3.1.16). Catalysed by acetyl-CoA acyltransferase: J4E96_13110.
- Acetate <=> Acetyl-CoA. ATP + Acetate + CoA <=> AMP + Diphosphate + Acetyl-CoA (R00235, EC 6.2.1.1). Catalysed by acetyl-CoA synthetase: acs (J4E96_01210).
- 10-Formyltetrahydrofolate <=> 5,10-Methenyltetrahydrofolate. 5,10-Methenyltetrahydrofolate + H2O <=> 10-Formyltetrahydrofolate + H+ (R01655, EC 3.5.4.9). Catalysed by methylenetetrahydrofolate dehydrogenase (NADP+) / methenyltetrahydrofolate cyclohydrolase: J4E96_02875.
- 5,10-Methenyltetrahydrofolate <=> 5,10-Methylenetetrahydrofolate. 5,10-Methylenetetrahydrofolate + NADP+ <=> 5,10-Methenyltetrahydrofolate + NADPH (R01220, EC 1.5.1.5). Catalysed by methylenetetrahydrofolate dehydrogenase (NADP+) / methenyltetrahydrofolate cyclohydrolase: J4E96_02875.
- 5,10-Methylenetetrahydrofolate <=> 5-Methyltetrahydrofolate. 5-Methyltetrahydrofolate + NAD+ <=> 5,10-Methylenetetrahydrofolate + NADH + H+ (R07168, EC 1.5.1.54). Catalysed by methylenetetrahydrofolate reductase (NADH): J4E96_00245.
- (2R)-3-Sulfolactate <=> 3-Sulfopyruvate. (2R)-3-Sulfolactate + NAD+ <=> 3-Sulfopyruvate + NADH + H+ (R07136, EC 1.1.1.37). Catalysed by malate dehydrogenase: J4E96_02845, J4E96_08380.
- L-Aspartate <=> 4-Phospho-L-aspartate. ATP + L-Aspartate <=> ADP + 4-Phospho-L-aspartate (R00480, EC 2.7.2.4). Catalysed by aspartate kinase: J4E96_18420.
- 4-Phospho-L-aspartate <=> L-Aspartate 4-semialdehyde. L-Aspartate 4-semialdehyde + Orthophosphate + NADP+ <=> 4-Phospho-L-aspartate + NADPH + H+ (R02291, EC 1.2.1.11). Catalysed by aspartate-semialdehyde dehydrogenase: J4E96_18415.
- L-Ribulose 5-phosphate <=> D-Xylulose 5-phosphate (R05850, EC 5.1.3.4). Catalysed by L-ribulose-5-phosphate 4-epimerase: J4E96_03590, J4E96_18065.
- D-Galacturonate <=> D-Tagaturonate (R01983, EC 5.3.1.12). Catalysed by glucuronate isomerase: uxaC (J4E96_01470).
- 3-Oxopropanoate <=> Acetyl-CoA. 3-Oxopropanoate + CoA + NAD+ <=> Acetyl-CoA + CO2 + NADH + H+ (R00705, EC 1.2.1.18, 1.2.1.27). Catalysed by malonate-semialdehyde dehydrogenase (acetylating) / methylmalonate-semialdehyde dehydrogenase: J4E96_03460, J4E96_05995.
- 3-Oxopropanoate <=> Acetyl-CoA. 3-Oxopropanoate + CoA + NADP+ <=> Acetyl-CoA + CO2 + NADPH + H+ (R00706, EC 1.2.1.18). Catalysed by malonate-semialdehyde dehydrogenase (acetylating) / methylmalonate-semialdehyde dehydrogenase: J4E96_03460, J4E96_05995.
- Nitrite <=> Nitric oxide. Nitric oxide + H2O + Ferricytochrome c <=> Nitrite + Ferrocytochrome c + H+ (R00783, EC 1.7.2.1). Catalysed by nitrite reductase (NO-forming): J4E96_08660.
- Nitrite <=> Nitric oxide. Nitric oxide + H2O + Oxidized azurin <=> Nitrite + Reduced azurin + H+ (R00785, EC 1.7.2.1). Catalysed by nitrite reductase (NO-forming): J4E96_08660.
- Acetaldehyde <=> Acetate. Acetaldehyde + NADP+ + H2O <=> Acetate + NADPH + H+ (R00711, EC 1.2.1.-). Catalysed by aldehyde dehydrogenase: J4E96_19565.
- Glycolate <=> Glyoxylate. Glycolate + Oxygen <=> Glyoxylate + Hydrogen peroxide (R00475, EC 1.1.3.15). Catalysed by glycolate dehydrogenase FAD-linked subunit: J4E96_18485.
- Glycolate <=> Glyoxylate. Glycolate + Acceptor <=> Glyoxylate + Reduced acceptor (R00476, EC 1.1.99.14). Catalysed by glycolate dehydrogenase FAD-linked subunit: J4E96_18485.
- (S)-Malate <=> Glyoxylate. (S)-Malate + CoA <=> Acetyl-CoA + H2O + Glyoxylate (R00472, EC 2.3.3.9). Catalysed by malate synthase: J4E96_00170.
- Pyruvate <=> Phosphoenolpyruvate. ATP + Pyruvate <=> ADP + Phosphoenolpyruvate (R00200, EC 2.7.1.40). Catalysed by pyruvate kinase: pyk (J4E96_07620).
- Phosphoenolpyruvate <=> Enolpyruvoyl-2-diphospho-5'-guanosine. Phosphoenolpyruvate + GTP <=> Enolpyruvoyl-2-diphospho-5'-guanosine + Diphosphate (R12646, EC 2.7.7.105). Catalysed by 2-phospho-L-lactate/phosphoenolpyruvate guanylyltransferase: cofC.
- Enolpyruvoyl-2-diphospho-5'-guanosine + 7,8-Didemethyl-8-hydroxy-5-deazariboflavin <=> Dehydro coenzyme F420-0. Enolpyruvoyl-2-diphospho-5'-guanosine + 7,8-Didemethyl-8-hydroxy-5-deazariboflavin <=> GMP + Dehydro coenzyme F420-0 (R12648, EC 2.7.8.28). Catalysed by LPPG:FO 2-phospho-L-lactate transferase: J4E96_05905.
- Dehydro coenzyme F420-0 <=> Coenzyme F420-0. Coenzyme F420-0 + FMN <=> Dehydro coenzyme F420-0 + Reduced FMN (R12720, EC 1.3.8.17). Catalysed by dehydro coenzyme F420 reductase / coenzyme F420-0:L-glutamate ligase / coenzyme F420-1:gamma-L-glutamate ligase: J4E96_05755.
- Pyruvate <=> Acetyl-CoA. Pyruvate + CoA + NAD+ <=> Acetyl-CoA + CO2 + NADH + H+ (R00209, EC 1.2.1.104). Catalysed by pyruvate dehydrogenase E1 component: aceE (J4E96_13795); dihydrolipoyl dehydrogenase: lpdA (J4E96_13550); pyruvate dehydrogenase E2 component (dihydrolipoyllysine-residue acetyltransferase): sucB (J4E96_13555).
- Pyruvate <=> Acetyl-CoA. Acetyl-CoA + Formate <=> CoA + Pyruvate (R00212, EC 2.3.1.54). Catalysed by formate C-acetyltransferase: pflB (J4E96_13125).
- Pyruvate + Succinate semialdehyde <=> 2,4-Dihydroxyhept-2-enedioate. Succinate semialdehyde + Pyruvate <=> 2,4-Dihydroxyhept-2-enedioate (R01647, EC 4.1.2.52). Catalysed by 4-hydroxy-2-oxoheptanedioate aldolase: J4E96_12775.
- Succinate semialdehyde <=> Succinate. Succinate semialdehyde + NAD+ + H2O <=> Succinate + NADH + H+ (R00713, EC 1.2.1.16). Catalysed by succinate-semialdehyde dehydrogenase / glutarate-semialdehyde dehydrogenase: J4E96_02525, J4E96_06415.
- Succinate semialdehyde <=> Succinate. Succinate semialdehyde + NADP+ + H2O <=> Succinate + NADPH + H+ (R00714, EC 1.2.1.16, 1.2.1.79). Catalysed by succinate-semialdehyde dehydrogenase / glutarate-semialdehyde dehydrogenase: J4E96_02525, J4E96_06415.
- Oxaloacetate <=> Phosphoenolpyruvate. GTP + Oxaloacetate <=> GDP + Phosphoenolpyruvate + CO2 (R00431, EC 4.1.1.32). Catalysed by phosphoenolpyruvate carboxykinase (GTP): J4E96_00775.
- Oxaloacetate <=> Phosphoenolpyruvate. ITP + Oxaloacetate <=> IDP + Phosphoenolpyruvate + CO2 (R00726, EC 4.1.1.32). Catalysed by phosphoenolpyruvate carboxykinase (GTP): J4E96_00775.

The pathway described above: Microbial metabolism in diverse environments - Pengzhenrongella sicca
KEGG pathway psic01120
Class: Pathway map
